1309.182 (emmamglass/ProbioticsAndWomensHealth): Nitrotoluene degradation
Organism: Streptococcus mutans
3 reactions and 3 genes.
The model file names no subsystems; reactions are grouped by the subsystem or pathway that their identifiers have in BiGG, VMH, KEGG or MetaCyc, so a group may be only a fragment of its pathway.
The model names genes by KEGG entries, such as caph:CGC49_06600. These are probably homologs, not this organism's own genes.

reaction | equation | compartment | EC | gene rule | PMID
rxn07804 | Trinitrotoluene + 2 NADPH + 2 H+ ⇌ 4-Hydroxylamino-2,6-dinitrotoluene + H2O + 2 NADP | cytosol | 1.-.-.- | caph:CGC49_06600 or grs:C7S20_18170 or lby:Lbys_2144 | -
rxn07807 | 2 NADH + 2 H+ + Trinitrotoluene ⇌ H2O + 2 NAD + 4-Hydroxylamino-2,6-dinitrotoluene | cytosol | 1.-.-.- | caph:CGC49_06600 or grs:C7S20_18170 or lby:Lbys_2144 | -
rxn07832 | 2 NADH + 2 H+ + Trinitrotoluene ⇌ 2-Hydroxylamino-4,6-dinitrotoluene + H2O + 2 NAD | cytosol | 1.-.-.- | caph:CGC49_06600 or grs:C7S20_18170 or lby:Lbys_2144 | -

Genes: caph:CGC49_06600, grs:C7S20_18170, lby:Lbys_2144